A KEGG organism pathway
Organism: Hafnia paralvei (Prokaryotes > Bacteria > Enterobacteria > Hafnia)
Derived from the reference map by orthology, which does not show that the pathway is active here.
Only part of this genome's gene assignments is listed here.

Reaction sequence 1
1. beta-D-Glucose 6-phosphate => D-Glucono-1,5-lactone 6-phosphate. beta-D-Glucose 6-phosphate + NADP+ <=> D-Glucono-1,5-lactone 6-phosphate + NADPH + H+ (R02736, EC 1.1.1.363, 1.1.1.49). Catalysed by glucose-6-phosphate 1-dehydrogenase: zwf (AL518_15950). Alternatively: beta-D-Glucose 6-phosphate + NAD+ <=> D-Glucono-1,5-lactone 6-phosphate + NADH + H+ (R10907, EC 1.1.1.363). Catalysed by glucose-6-phosphate 1-dehydrogenase: zwf.
2. D-Glucono-1,5-lactone 6-phosphate => 6-Phospho-D-gluconate. D-Glucono-1,5-lactone 6-phosphate + H2O <=> 6-Phospho-D-gluconate (R02035, EC 3.1.1.31). Catalysed by 6-phosphogluconolactonase: pgl (AL518_15945).
3. 6-Phospho-D-gluconate => D-Ribulose 5-phosphate. 6-Phospho-D-gluconate + NADP+ <=> D-Ribulose 5-phosphate + CO2 + NADPH + H+ (R01528, EC 1.1.1.44). Catalysed by 6-phosphogluconate dehydrogenase: AL518_12470. Alternatively: 6-Phospho-D-gluconate + NAD+ <=> D-Ribulose 5-phosphate + CO2 + NADH + H+ (R10221, EC 1.1.1.343). Catalysed by 6-phosphogluconate dehydrogenase: AL518_12470.
4. D-Ribulose 5-phosphate <=> D-Xylulose 5-phosphate (R01529, EC 5.1.3.1). Catalysed by ribulose-phosphate 3-epimerase: AL518_06000.
5. From the product of step 3: D-Ribulose 5-phosphate <=> D-Ribose 5-phosphate. D-Ribose 5-phosphate <=> D-Ribulose 5-phosphate (R01056, EC 5.3.1.6). Catalysed by ribose 5-phosphate isomerase A: AL518_01230.
6. D-Ribose 5-phosphate + D-Xylulose 5-phosphate <=> Sedoheptulose 7-phosphate + D-Glyceraldehyde 3-phosphate. Sedoheptulose 7-phosphate + D-Glyceraldehyde 3-phosphate <=> D-Ribose 5-phosphate + D-Xylulose 5-phosphate (R01641, EC 2.2.1.1). Catalysed by transketolase: tkt (AL518_01270), AL518_11425, AL518_11430.
7. Sedoheptulose 7-phosphate + D-Glyceraldehyde 3-phosphate <=> D-Erythrose 4-phosphate + D-Fructose 6-phosphate (R08575, EC 2.2.1.2). Catalysed by transaldolase: tal (AL518_08025).
8. D-Erythrose 4-phosphate + D-Xylulose 5-phosphate <=> D-Fructose 6-phosphate + D-Glyceraldehyde 3-phosphate. D-Fructose 6-phosphate + D-Glyceraldehyde 3-phosphate <=> D-Erythrose 4-phosphate + D-Xylulose 5-phosphate (R01067, EC 2.2.1.1). Catalysed by transketolase: tkt, AL518_11425, AL518_11430.
9. D-Fructose 6-phosphate <=> alpha-D-Glucose 6-phosphate. alpha-D-Glucose 6-phosphate <=> D-Fructose 6-phosphate (R13199, EC 5.3.1.9). Catalysed by glucose-6-phosphate isomerase: AL518_03075.
10. alpha-D-Glucose 6-phosphate <=> beta-D-Glucose 6-phosphate (R02739, EC 5.3.1.9). Catalysed by glucose-6-phosphate isomerase: AL518_03075.

Reaction sequence 2
1. alpha-D-Glucose => alpha-D-Glucose 6-phosphate. ATP + alpha-D-Glucose <=> ADP + alpha-D-Glucose 6-phosphate (R01786, EC 2.7.1.2). Catalysed by glucokinase: AL518_18205.
2. alpha-D-Glucose 6-phosphate <=> D-Fructose 6-phosphate. Reaction R13199 (AL518_03075), as in step 9 of reaction sequence 1.
3. D-Fructose 6-phosphate => D-Fructose 1,6-bisphosphate. ATP + D-Fructose 6-phosphate <=> ADP + D-Fructose 1,6-bisphosphate (R00756, EC 2.7.1.11). Catalysed by 6-phosphofructokinase 1: pfkA (AL518_04220); 6-phosphofructokinase 2: AL518_14305.
4. D-Fructose 1,6-bisphosphate <=> Glycerone phosphate + D-Glyceraldehyde 3-phosphate (R01068, EC 4.1.2.13). Catalysed by fructose-bisphosphate aldolase, class II: AL518_01255, kbaY (AL518_02775); fructose-bisphosphate aldolase, class I: AL518_13640.
5. Glycerone phosphate <=> D-Glyceraldehyde 3-phosphate. D-Glyceraldehyde 3-phosphate <=> Glycerone phosphate (R01015, EC 5.3.1.1). Catalysed by triosephosphate isomerase (TIM): AL518_04210.
6. D-Glyceraldehyde 3-phosphate <=> 3-Phospho-D-glyceroyl phosphate. D-Glyceraldehyde 3-phosphate + Orthophosphate + NAD+ <=> 3-Phospho-D-glyceroyl phosphate + NADH + H+ (R01061, EC 1.2.1.12). Catalysed by glyceraldehyde 3-phosphate dehydrogenase (phosphorylating): AL518_13445.
7. 3-Phospho-D-glyceroyl phosphate <=> 3-Phospho-D-glycerate. ATP + 3-Phospho-D-glycerate <=> ADP + 3-Phospho-D-glyceroyl phosphate (R01512, EC 2.7.2.3). Catalysed by phosphoglycerate kinase: AL518_01260.
8. 3-Phospho-D-glycerate <=> 2-Phospho-D-glycerate. 2-Phospho-D-glycerate <=> 3-Phospho-D-glycerate (R01518, EC 5.4.2.11, 5.4.2.12). Catalysed by 2,3-bisphosphoglycerate-dependent phosphoglycerate mutase: AL518_18685; 2,3-bisphosphoglycerate-independent phosphoglycerate mutase: AL518_04280; 2,3-bisphosphoglycerate-dependent phosphoglycerate mutase: AL518_07890.
9. 2-Phospho-D-glycerate <=> Phosphoenolpyruvate. 2-Phospho-D-glycerate <=> Phosphoenolpyruvate + H2O (R00658, EC 4.2.1.11). Catalysed by enolase 1/2/3: AL518_19585.
10. Phosphoenolpyruvate => Pyruvate. ATP + Pyruvate <=> ADP + Phosphoenolpyruvate (R00200, EC 2.7.1.40). Catalysed by pyruvate kinase: AL518_13825, pyk (AL518_15960).

Reaction sequence 3
1. Acetyl-CoA + Oxaloacetate <=> Citrate. Citrate + CoA <=> Acetyl-CoA + H2O + Oxaloacetate (R00351, EC 2.3.3.1). Catalysed by citrate synthase: gltA (AL518_18840).
2. Citrate => Isocitrate. Citrate <=> cis-Aconitate + H2O (R01325, EC 4.2.1.3). Catalysed by aconitate hydratase: acnA (AL518_15425); aconitate hydratase 2 / 2-methylisocitrate dehydratase: acnB (AL518_08625). Then: Isocitrate <=> cis-Aconitate + H2O (R01900, EC 4.2.1.3). Catalysed by aconitate hydratase: acnA; aconitate hydratase 2 / 2-methylisocitrate dehydratase: acnB. Alternatively: Citrate <=> Isocitrate (R01324, EC 4.2.1.3). Catalysed by aconitate hydratase: acnA; aconitate hydratase 2 / 2-methylisocitrate dehydratase: acnB.
3. Isocitrate => 2-Oxoglutarate. Isocitrate + NADP+ <=> Oxalosuccinate + NADPH + H+ (R01899, EC 1.1.1.42). Catalysed by isocitrate dehydrogenase: AL518_15625. Then: Oxalosuccinate <=> 2-Oxoglutarate + CO2 (R00268, EC 1.1.1.42). Catalysed by isocitrate dehydrogenase: AL518_15625. Alternatively: Isocitrate + NADP+ <=> 2-Oxoglutarate + CO2 + NADPH + H+ (R00267, EC 1.1.1.42). Catalysed by isocitrate dehydrogenase: AL518_15625.
4. 2-Oxoglutarate + Enzyme N6-(lipoyl)lysine => [Dihydrolipoyllysine-residue succinyltransferase] S-succinyldihydrolipoyllysine. 2-Oxoglutarate + Thiamin diphosphate <=> 3-Carboxy-1-hydroxypropyl-ThPP + CO2 (R00621, EC 1.2.4.2). Catalysed by 2-oxoglutarate dehydrogenase E1 component: AL518_18815. Then: 3-Carboxy-1-hydroxypropyl-ThPP + Enzyme N6-(lipoyl)lysine <=> [Dihydrolipoyllysine-residue succinyltransferase] S-succinyldihydrolipoyllysine + Thiamin diphosphate (R03316, EC 1.2.4.2). Catalysed by 2-oxoglutarate dehydrogenase E1 component: AL518_18815. Alternatively: 2-Oxoglutarate + Enzyme N6-(lipoyl)lysine <=> [Dihydrolipoyllysine-residue succinyltransferase] S-succinyldihydrolipoyllysine + CO2 (R01700, EC 1.2.4.2). Catalysed by 2-oxoglutarate dehydrogenase E1 component: AL518_18815.
5. [Dihydrolipoyllysine-residue succinyltransferase] S-succinyldihydrolipoyllysine => Succinyl-CoA + Enzyme N6-(dihydrolipoyl)lysine. Succinyl-CoA + Enzyme N6-(dihydrolipoyl)lysine <=> CoA + [Dihydrolipoyllysine-residue succinyltransferase] S-succinyldihydrolipoyllysine (R02570, EC 2.3.1.61). Catalysed by 2-oxoglutarate dehydrogenase E2 component (dihydrolipoamide succinyltransferase): AL518_18810.
6. Enzyme N6-(dihydrolipoyl)lysine => Enzyme N6-(lipoyl)lysine. Enzyme N6-(dihydrolipoyl)lysine + NAD+ <=> Enzyme N6-(lipoyl)lysine + NADH + H+ (R07618, EC 1.8.1.4). Catalysed by dihydrolipoyl dehydrogenase: AL518_04085, lpdA (AL518_08615).
7. Succinyl-CoA <=> Succinate. ATP + Succinate + CoA <=> ADP + Orthophosphate + Succinyl-CoA (R00405, EC 6.2.1.5). Catalysed by succinyl-CoA synthetase alpha subunit: AL518_18800; succinyl-CoA synthetase beta subunit: AL518_18805.
8. Succinate <=> Fumarate. Quinone + Succinate <=> Hydroquinone + Fumarate (R02164, EC 1.3.5.1). Catalysed by succinate dehydrogenase flavoprotein subunit: AL518_18825; succinate dehydrogenase iron-sulfur subunit: sdhB (AL518_18820); succinate dehydrogenase cytochrome b subunit: AL518_18835; succinate dehydrogenase membrane anchor subunit: AL518_18830; succinate dehydrogenase flavoprotein subunit: AL518_02350; succinate dehydrogenase iron-sulfur subunit: AL518_02355; succinate dehydrogenase subunit C: AL518_02360; succinate dehydrogenase subunit D: AL518_02365.
9. Fumarate <=> (S)-Malate. (S)-Malate <=> Fumarate + H2O (R01082, EC 4.2.1.2). Catalysed by fumarate hydratase, class I: AL518_13075; fumarate hydratase, class II: fumC (AL518_14710).
10. (S)-Malate => Oxaloacetate. (S)-Malate + NAD+ <=> Oxaloacetate + NADH + H+ (R00342, EC 1.1.1.37). Catalysed by malate dehydrogenase: AL518_02085. Alternatively: (S)-Malate + Quinone <=> Oxaloacetate + Hydroquinone (R00361, EC 1.1.5.4). Catalysed by malate dehydrogenase (quinone): mqo (AL518_16650).

Reaction sequence 4
1. Acetyl-CoA + Oxaloacetate <=> Citrate. Reaction R00351 (gltA), as in step 1 of reaction sequence 3.
2. Citrate => cis-Aconitate. Reaction R01325 (acnA, acnB), as in step 2 of reaction sequence 3.
3. cis-Aconitate => Isocitrate. Reaction R01900 (acnA, acnB), as in step 2 of reaction sequence 3.
4. Isocitrate => Glyoxylate. Isocitrate <=> Succinate + Glyoxylate (R00479, EC 4.1.3.1). Catalysed by isocitrate/methylisocitrate lyase: AL518_06495.
5. Acetyl-CoA + Glyoxylate <=> (S)-Malate. (S)-Malate + CoA <=> Acetyl-CoA + H2O + Glyoxylate (R00472, EC 2.3.3.9). Catalysed by malate synthase: AL518_06490.
6. (S)-Malate <=> Oxaloacetate. Reaction R00342 (AL518_02085), as in step 10 of reaction sequence 3.

Reaction sequence 5
1. beta-D-Glucose 6-phosphate => D-Glucono-1,5-lactone 6-phosphate. Reaction R02736 (zwf), as in step 1 of reaction sequence 1.
2. D-Glucono-1,5-lactone 6-phosphate => 6-Phospho-D-gluconate. Reaction R02035 (pgl), as in step 2 of reaction sequence 1.
3. 6-Phospho-D-gluconate => 2-Dehydro-3-deoxy-6-phospho-D-gluconate. 6-Phospho-D-gluconate <=> 2-Dehydro-3-deoxy-6-phospho-D-gluconate + H2O (R02036, EC 4.2.1.12). Catalysed by phosphogluconate dehydratase: AL518_15940.
4. 2-Dehydro-3-deoxy-6-phospho-D-gluconate <=> D-Glyceraldehyde 3-phosphate + Pyruvate (R05605, EC 4.1.2.14). Catalysed by 2-dehydro-3-deoxyphosphogluconate aldolase / (4S)-4-hydroxy-2-oxoglutarate aldolase: AL518_15935.

Reaction sequence 6
1. Glycine + Lipoylprotein <=> [Protein]-S8-aminomethyldihydrolipoyllysine + CO2 (R03425, EC 1.4.4.2). Catalysed by glycine cleavage system P protein (glycine dehydrogenase): AL518_01175.
2. [Protein]-S8-aminomethyldihydrolipoyllysine + Tetrahydrofolate <=> Dihydrolipoylprotein + 5,10-Methylenetetrahydrofolate + Ammonia (R04125, EC 2.1.2.10). Catalysed by glycine cleavage system T protein (aminomethyltransferase): gcvT (AL518_01185).
3. Dihydrolipoylprotein => Lipoylprotein. Dihydrolipoylprotein + NAD+ <=> Lipoylprotein + NADH + H+ (R03815, EC 1.8.1.4). Catalysed by dihydrolipoyl dehydrogenase: AL518_04085, lpdA.
4. From the substrate of step 2: Glycine + Tetrahydrofolate => Ammonia + 5,10-Methylenetetrahydrofolate. Glycine + Tetrahydrofolate + NAD+ <=> 5,10-Methylenetetrahydrofolate + Ammonia + CO2 + NADH + H+ (R01221, EC 1.4.1.27). Catalysed by glycine cleavage system P protein (glycine dehydrogenase): AL518_01175; dihydrolipoyl dehydrogenase: AL518_04085, lpdA; glycine cleavage system T protein (aminomethyltransferase): gcvT; glycine cleavage system H protein: gcvH (AL518_01180).

Reaction sequence 7
1. 3-Phospho-D-glycerate => 3-Phosphonooxypyruvate. 3-Phospho-D-glycerate + NAD+ <=> 3-Phosphonooxypyruvate + NADH + H+ (R01513, EC 1.1.1.95). Catalysed by D-3-phosphoglycerate dehydrogenase / 2-oxoglutarate reductase: AL518_01225.
2. 3-Phosphonooxypyruvate => O-Phospho-L-serine. O-Phospho-L-serine + 2-Oxoglutarate <=> 3-Phosphonooxypyruvate + L-Glutamate (R04173, EC 2.6.1.52). Catalysed by phosphoserine aminotransferase: AL518_17410.
3. O-Phospho-L-serine => L-Serine. O-Phospho-L-serine + H2O <=> L-Serine + Orthophosphate (R00582, EC 3.1.3.3). Catalysed by phosphoserine phosphatase: serB (AL518_07830).

Reaction sequence 8
1. Pyruvate + Thiamin diphosphate => 2-(alpha-Hydroxyethyl)thiamine diphosphate. Pyruvate + Thiamin diphosphate <=> 2-(alpha-Hydroxyethyl)thiamine diphosphate + CO2 (R00014, EC 1.2.4.1). Catalysed by pyruvate dehydrogenase E1 component: aceE (AL518_08605).
2. 2-(alpha-Hydroxyethyl)thiamine diphosphate + Enzyme N6-(lipoyl)lysine <=> [Dihydrolipoyllysine-residue acetyltransferase] S-acetyldihydrolipoyllysine + Thiamin diphosphate (R03270, EC 1.2.4.1). Catalysed by pyruvate dehydrogenase E1 component: aceE.
3. [Dihydrolipoyllysine-residue acetyltransferase] S-acetyldihydrolipoyllysine => Acetyl-CoA + Enzyme N6-(dihydrolipoyl)lysine. Acetyl-CoA + Enzyme N6-(dihydrolipoyl)lysine <=> CoA + [Dihydrolipoyllysine-residue acetyltransferase] S-acetyldihydrolipoyllysine (R02569, EC 2.3.1.12). Catalysed by pyruvate dehydrogenase E2 component (dihydrolipoyllysine-residue acetyltransferase): aceF (AL518_08610).
Alternative to steps 1-3: Pyruvate => Acetyl-CoA. Pyruvate + CoA + NAD+ <=> Acetyl-CoA + CO2 + NADH + H+ (R00209, EC 1.2.1.104). Catalysed by pyruvate dehydrogenase E1 component: aceE; dihydrolipoyl dehydrogenase: AL518_04085, lpdA; pyruvate dehydrogenase E2 component (dihydrolipoyllysine-residue acetyltransferase): aceF. Alternatively: 2 Reduced ferredoxin + Acetyl-CoA + CO2 + 2 H+ <=> 2 Oxidized ferredoxin + Pyruvate + CoA (R01196, EC 1.2.7.1). Catalysed by pyruvate-ferredoxin/flavodoxin oxidoreductase: nifJ (AL518_14995). Alternatively: Pyruvate + CoA + Oxidized flavodoxin <=> Acetyl-CoA + CO2 + Reduced flavodoxin (R10866, EC 1.2.8.1). Catalysed by pyruvate-ferredoxin/flavodoxin oxidoreductase: nifJ.
4. Enzyme N6-(dihydrolipoyl)lysine => Enzyme N6-(lipoyl)lysine. Reaction R07618 (AL518_04085, lpdA), as in step 6 of reaction sequence 3.

Reaction sequence 9
1. L-Serine => O-Acetyl-L-serine. L-Serine + Acetyl-CoA <=> O-Acetyl-L-serine + CoA (R00586, EC 2.3.1.30). Catalysed by serine O-acetyltransferase: AL518_04255.
2. O-Acetyl-L-serine + Hydrogen sulfide => L-Cysteine. O-Acetyl-L-serine + Hydrogen sulfide <=> L-Cysteine + Acetate (R00897, EC 2.5.1.47). Catalysed by cysteine synthase: AL518_10120, cysK (AL518_18365).

Reaction sequence 10
1. Acetyl-CoA <=> Acetyl phosphate. Acetyl-CoA + Orthophosphate <=> CoA + Acetyl phosphate (R00230, EC 2.3.1.8). Catalysed by phosphate acetyltransferase: AL518_11435.
2. Acetyl phosphate <=> Acetate. ATP + Acetate <=> ADP + Acetyl phosphate (R00315, EC 2.7.2.1). Catalysed by acetate kinase: AL518_11440.

Reaction sequence 11 (genes listed for only part of it)
1. CO2 + D-Ribulose 1,5-bisphosphate => 3-Phospho-D-glycerate. Reaction R00024.
2. 3-Phospho-D-glycerate <=> 3-Phospho-D-glyceroyl phosphate. Reaction R01512 (AL518_01260), as in step 7 of reaction sequence 2.
3. 3-Phospho-D-glyceroyl phosphate <=> D-Glyceraldehyde 3-phosphate. Reaction R01061 (AL518_13445), as in step 6 of reaction sequence 2.
4. D-Glyceraldehyde 3-phosphate <=> Glycerone phosphate. Reaction R01015 (AL518_04210), as in step 5 of reaction sequence 2.
5. D-Glyceraldehyde 3-phosphate + Glycerone phosphate <=> D-Fructose 1,6-bisphosphate. Reaction R01068 (AL518_01255, kbaY, AL518_13640), as in step 4 of reaction sequence 2.
6. D-Fructose 1,6-bisphosphate => D-Fructose 6-phosphate. D-Fructose 1,6-bisphosphate + H2O <=> D-Fructose 6-phosphate + Orthophosphate (R00762, EC 3.1.3.11). Catalysed by fructose-1,6-bisphosphatase II: glpX (AL518_04180); fructose-1,6-bisphosphatase I: AL518_02110.
7. D-Fructose 6-phosphate + D-Glyceraldehyde 3-phosphate <=> D-Erythrose 4-phosphate + D-Xylulose 5-phosphate. Reaction R01067 (tkt, AL518_11425, AL518_11430), as in step 8 of reaction sequence 1.
8. D-Erythrose 4-phosphate + Glycerone phosphate => Sedoheptulose 1,7-bisphosphate. Sedoheptulose 1,7-bisphosphate <=> Glycerone phosphate + D-Erythrose 4-phosphate (R01829, EC 4.1.2.13). Catalysed by fructose-bisphosphate aldolase, class II: AL518_01255, kbaY; fructose-bisphosphate aldolase, class I: AL518_13640.
9. From the product of step 7: D-Erythrose 4-phosphate + D-Fructose 6-phosphate <=> Sedoheptulose 7-phosphate + D-Glyceraldehyde 3-phosphate. Reaction R08575 (tal), as in step 7 of reaction sequence 1.
10. From the product of step 8: Sedoheptulose 1,7-bisphosphate => Sedoheptulose 7-phosphate. Reaction R01845.
11. Sedoheptulose 7-phosphate + D-Glyceraldehyde 3-phosphate <=> D-Ribose 5-phosphate + D-Xylulose 5-phosphate. Reaction R01641 (tkt, AL518_11425, AL518_11430), as in step 6 of reaction sequence 1.
12. D-Ribose 5-phosphate <=> D-Ribulose 5-phosphate. Reaction R01056 (AL518_01230), as in step 5 of reaction sequence 1.
13. From the product of step 11: D-Xylulose 5-phosphate <=> D-Ribulose 5-phosphate. Reaction R01529 (AL518_06000), as in step 4 of reaction sequence 1.
14. D-Ribulose 5-phosphate => D-Ribulose 1,5-bisphosphate. ATP + D-Ribulose 5-phosphate <=> ADP + D-Ribulose 1,5-bisphosphate (R01523, EC 2.7.1.19). Catalysed by phosphoribulokinase: AL518_06115.

Reaction sequence 12 (genes listed for only part of it)
1. Acetyl-CoA <=> Pyruvate. Reaction R01196 (nifJ), as in the alternative to steps 1-3 of reaction sequence 8. Alternatively: Reaction R10866 (nifJ), as in the alternative to steps 1-3 of reaction sequence 8.
2. Pyruvate => Phosphoenolpyruvate. ATP + Pyruvate + H2O <=> AMP + Phosphoenolpyruvate + Orthophosphate (R00199, EC 2.7.9.2). Catalysed by pyruvate, water dikinase: AL518_15095.
3. Phosphoenolpyruvate => Oxaloacetate. Orthophosphate + Oxaloacetate <=> H2O + Phosphoenolpyruvate + CO2 (R00345, EC 4.1.1.31). Catalysed by phosphoenolpyruvate carboxylase: AL518_04115.
4. Oxaloacetate <=> (S)-Malate. Reaction R00342 (AL518_02085), as in step 10 of reaction sequence 3.
5. (S)-Malate <=> Fumarate. Reaction R01082 (AL518_13075, fumC), as in step 9 of reaction sequence 3.
6. Fumarate <=> Succinate. Reaction R02164 (AL518_18825, sdhB, AL518_18835, AL518_18830, AL518_02350, AL518_02355, AL518_02360, AL518_02365), as in step 8 of reaction sequence 3.
7. Succinate <=> Succinyl-CoA. Reaction R00405 (AL518_18800, AL518_18805), as in step 7 of reaction sequence 3.
8. Succinyl-CoA <=> 2-Oxoglutarate. Reaction R01197.
9. 2-Oxoglutarate <=> Isocitrate. Reaction R00267 (AL518_15625), as in step 3 of reaction sequence 3.
10. Isocitrate => cis-Aconitate. Reaction R01900 (acnA, acnB), as in step 2 of reaction sequence 3.
11. cis-Aconitate => Citrate. Reaction R01325 (acnA, acnB), as in step 2 of reaction sequence 3.
12. Citrate => (3S)-Citryl-CoA. Reaction R01322.
13. (3S)-Citryl-CoA => Oxaloacetate + Acetyl-CoA. Reaction R00354.

Further reactions
Acetyl-CoA => Malonyl-CoA. ATP + Acetyl-CoA + HCO3- <=> ADP + Orthophosphate + Malonyl-CoA (R00742, EC 6.4.1.2). Catalysed by acetyl-CoA carboxylase, biotin carboxylase subunit: accC (AL518_06785); acetyl-CoA carboxylase carboxyl transferase subunit alpha: AL518_09030; acetyl-CoA carboxylase carboxyl transferase subunit beta: AL518_11320; acetyl-CoA carboxylase biotin carboxyl carrier protein: AL518_06790.
3-Hydroxypropionyl-CoA => Propenoyl-CoA. 3-Hydroxypropionyl-CoA <=> Propenoyl-CoA + H2O (R03045, EC 4.2.1.17). Catalysed by 3-hydroxyacyl-CoA dehydrogenase / enoyl-CoA hydratase / 3-hydroxybutyryl-CoA epimerase: fadJ (AL518_11160); 3-hydroxyacyl-CoA dehydrogenase / enoyl-CoA hydratase / 3-hydroxybutyryl-CoA epimerase / enoyl-CoA isomerase: AL518_03475.
Crotonoyl-CoA <=> (S)-3-Hydroxybutanoyl-CoA. (S)-3-Hydroxybutanoyl-CoA <=> Crotonoyl-CoA + H2O (R03026, EC 4.2.1.17). Catalysed by 3-hydroxyacyl-CoA dehydrogenase / enoyl-CoA hydratase / 3-hydroxybutyryl-CoA epimerase: fadJ; 3-hydroxyacyl-CoA dehydrogenase / enoyl-CoA hydratase / 3-hydroxybutyryl-CoA epimerase / enoyl-CoA isomerase: AL518_03475.
(S)-3-Hydroxybutanoyl-CoA <=> Acetoacetyl-CoA. (S)-3-Hydroxybutanoyl-CoA + NAD+ <=> Acetoacetyl-CoA + NADH + H+ (R01975, EC 1.1.1.35). Catalysed by 3-hydroxyacyl-CoA dehydrogenase / enoyl-CoA hydratase / 3-hydroxybutyryl-CoA epimerase: fadJ; 3-hydroxyacyl-CoA dehydrogenase / enoyl-CoA hydratase / 3-hydroxybutyryl-CoA epimerase / enoyl-CoA isomerase: AL518_03475.
Acetoacetyl-CoA <=> Acetyl-CoA. 2 Acetyl-CoA <=> CoA + Acetoacetyl-CoA (R00238, EC 2.3.1.9). Catalysed by acetyl-CoA C-acetyltransferase: AL518_07085.
(R)-3-Hydroxybutanoyl-CoA <=> Crotonoyl-CoA. (R)-3-Hydroxybutanoyl-CoA <=> Crotonoyl-CoA + H2O (R03027, EC 4.2.1.55). Catalysed by 3-hydroxybutyryl-CoA dehydratase: AL518_12420.
Hydrogen peroxide => Oxygen. 2 Hydrogen peroxide <=> Oxygen + 2 H2O (R00009, EC 1.11.1.6). Catalysed by catalase: AL518_11740.
Glycine => L-Serine. 5,10-Methylenetetrahydrofolate + Glycine + H2O <=> Tetrahydrofolate + L-Serine (R00945, EC 2.1.2.1). Catalysed by glycine hydroxymethyltransferase: AL518_00320.
(S)-Malate <=> Pyruvate. (S)-Malate + NAD+ <=> Pyruvate + CO2 + NADH + H+ (R00214, EC 1.1.1.38). Catalysed by malate dehydrogenase (oxaloacetate-decarboxylating): AL518_18090.
Acetate => Acetyl-CoA. ATP + Acetate + CoA <=> AMP + Diphosphate + Acetyl-CoA (R00235, EC 6.2.1.1). Catalysed by acetyl-CoA synthetase: acs (AL518_03220).
CO2 => Formate. CO2 + Hydrogen <=> Formate (R12754, EC 1.17.98.5). Catalysed by formate dehydrogenase (hydrogenase) / hydrogen-dependent carbon dioxide reductase: AL518_00905, AL518_00915.
Formate + Tetrahydrofolate => 10-Formyltetrahydrofolate. Tetrahydrofolate + Formate + ATP <=> ADP + Orthophosphate + 10-Formyltetrahydrofolate (R00943, EC 6.3.4.3). Catalysed by formate--tetrahydrofolate ligase: AL518_14610.
10-Formyltetrahydrofolate => 5,10-Methenyltetrahydrofolate. 5,10-Methenyltetrahydrofolate + H2O <=> 10-Formyltetrahydrofolate + H+ (R01655, EC 3.5.4.9). Catalysed by methylenetetrahydrofolate dehydrogenase (NADP+) / methenyltetrahydrofolate cyclohydrolase: AL518_19455.
5,10-Methenyltetrahydrofolate => 5,10-Methylenetetrahydrofolate. 5,10-Methylenetetrahydrofolate + NADP+ <=> 5,10-Methenyltetrahydrofolate + NADPH (R01220, EC 1.5.1.5). Catalysed by methylenetetrahydrofolate dehydrogenase (NADP+) / methenyltetrahydrofolate cyclohydrolase: AL518_19455.
5,10-Methylenetetrahydrofolate => 5-Methyltetrahydrofolate. 5-Methyltetrahydrofolate + NAD+ <=> 5,10-Methylenetetrahydrofolate + NADH + H+ (R07168, EC 1.5.1.54). Catalysed by methylenetetrahydrofolate reductase (NADH): metF (AL518_05275).
2-Dehydro-3-deoxy-D-gluconate => 2-Dehydro-3-deoxy-6-phospho-D-gluconate. ATP + 2-Dehydro-3-deoxy-D-gluconate <=> ADP + 2-Dehydro-3-deoxy-6-phospho-D-gluconate (R01541, EC 2.7.1.45). Catalysed by 2-dehydro-3-deoxygluconokinase: AL518_04990, AL518_05605.
Oxaloacetate => Phosphoenolpyruvate. ATP + Oxaloacetate <=> ADP + Phosphoenolpyruvate + CO2 (R00341, EC 4.1.1.49). Catalysed by phosphoenolpyruvate carboxykinase (ATP): pckA (AL518_05920).
(S)-Malate <=> Pyruvate + CO2. (S)-Malate + NADP+ <=> Pyruvate + CO2 + NADPH + H+ (R00216, EC 1.1.1.40). Catalysed by malate dehydrogenase (oxaloacetate-decarboxylating)(NADP+): AL518_10950.
D-Ribose 5-phosphate <=> 5-Phospho-alpha-D-ribose 1-diphosphate. ATP + D-Ribose 5-phosphate <=> AMP + 5-Phospho-alpha-D-ribose 1-diphosphate (R01049, EC 2.7.6.1). Catalysed by ribose-phosphate pyrophosphokinase: AL518_16195.
(Z)-But-2-ene-1,2,3-tricarboxylate <=> (2S,3R)-3-Hydroxybutane-1,2,3-tricarboxylate. (2S,3R)-3-Hydroxybutane-1,2,3-tricarboxylate <=> (Z)-But-2-ene-1,2,3-tricarboxylate + H2O (R04425, EC 4.2.1.99). Catalysed by aconitate hydratase 2 / 2-methylisocitrate dehydratase: acnB; aconitate hydratase A / 2-methylisocitrate dehydratase: acnA.
Succinate semialdehyde <=> 4-Hydroxybutanoic acid. 4-Hydroxybutanoic acid + NAD+ <=> Succinate semialdehyde + NADH + H+ (R01644, EC 1.1.1.61). Catalysed by 4-hydroxybutyrate dehydrogenase / sulfolactaldehyde 3-reductase: AL518_02780.
(S)-3-Hydroxybutanoyl-CoA <=> Acetoacetyl-CoA. (S)-3-Hydroxybutanoyl-CoA + NADP+ <=> Acetoacetyl-CoA + NADPH + H+ (R01976, EC 1.1.1.157). Catalysed by 3-hydroxybutyryl-CoA dehydrogenase: AL518_19640.
2-Oxoglutarate => Succinyl-CoA. 2-Oxoglutarate + CoA + NAD+ <=> Succinyl-CoA + CO2 + NADH + H+ (R08549, EC 1.2.1.105). Catalysed by 2-oxoglutarate dehydrogenase E1 component: AL518_18815; dihydrolipoyl dehydrogenase: AL518_04085, lpdA; 2-oxoglutarate dehydrogenase E2 component (dihydrolipoamide succinyltransferase): AL518_18810.
alpha-D-Glucose 6-phosphate <=> beta-D-Fructose 6-phosphate (R02740, EC 5.3.1.9). Catalysed by glucose-6-phosphate isomerase: AL518_03075.
L-Serine => Ammonia + Pyruvate. L-Serine <=> Pyruvate + Ammonia (R00220, EC 4.3.1.17, 4.3.1.19). Catalysed by L-serine dehydratase: AL518_14210, AL518_17735; threonine dehydratase: ilvA (AL518_03965), AL518_05435.
Ammonia => Carbamoyl phosphate. ATP + Ammonia + HCO3- <=> ADP + Carbamoyl phosphate + H2O (R00150, EC 2.7.2.2). Catalysed by carbamate kinase: arcC (AL518_06600), AL518_07010.
Formate => CO2. Formate + NAD+ <=> H+ + CO2 + NADH (R00519, EC 1.17.1.9). Catalysed by formate dehydrogenase major subunit: fdnG (AL518_05015); formate dehydrogenase iron-sulfur subunit: fdxH (AL518_05010); formate dehydrogenase subunit gamma: AL518_05005.
D-Gluconic acid => 6-Phospho-D-gluconate. ATP + D-Gluconic acid <=> ADP + 6-Phospho-D-gluconate (R01737, EC 2.7.1.12). Catalysed by gluconokinase: AL518_03680, AL518_13225, gntK (AL518_14790).
Formaldehyde => Formate. S-Formylglutathione + H2O <=> Formate + Glutathione (R00527, EC 3.1.2.12). Catalysed by S-formylglutathione hydrolase: fghA (AL518_18145).
Formaldehyde => Formate. S-(Hydroxymethyl)glutathione + NAD+ <=> S-Formylglutathione + NADH + H+ (R06983, EC 1.1.1.284). Catalysed by S-(hydroxymethyl)glutathione dehydrogenase / alcohol dehydrogenase: AL518_18140.

Name of this pathway: Carbon metabolism - Hafnia paralvei
KEGG pathway hpar01200
Class: Pathway map

Carbon metabolism is the most basic aspect of life. This map presents an overall view of central carbon metabolism, where the number of carbons is shown for each compound denoted by a circle, excluding a cofactor (CoA, CoM, THF, or THMPT) that is replaced by an asterisk. The map contains carbon utilization pathways of glycolysis (map00010), pentose phosphate pathway (map00030), and citrate cycle (map00020), and six known carbon fixation pathways (map00710 and map00720) as well as some pathways of methane metabolism (map00680). The six carbon fixation pathways are: (1) reductive pentose phosphate cycle (Calvin cycle) in plants and cyanobacteria that perform oxygenic photosynthesis, (2) reductive citrate cycle in photosynthetic green sulfur bacteria and some chemolithoautotrophs, (3) 3-hydroxypropionate bi-cycle in photosynthetic green nonsulfur bacteria, two variants of 4-hydroxybutyrate pathways in Crenarchaeota called (4) hydroxypropionate-hydroxybutyrate cycle and (5) dicarboxylate-hydroxybutyrate cycle, and (6) reductive acetyl-CoA pathway in methanogenic bacteria.

Modules complete in this genome
Serine biosynthesis, glycerate-3P => serine (M00020)
Cysteine biosynthesis, serine => cysteine (M00021)
Citrate cycle, first carbon oxidation, oxaloacetate => 2-oxoglutarate (M00010)
Citrate cycle, second carbon oxidation, 2-oxoglutarate => oxaloacetate (M00011)
Glyoxylate cycle (M00012)
Glycolysis, core module involving three-carbon compounds (M00002)
Pentose phosphate pathway (Pentose phosphate cycle) (M00004)
PRPP biosynthesis, ribose-5P => PRPP (M00005)
Pentose phosphate pathway, oxidative phase, glucose-6P => ribulose-5P (M00006)
Glycolysis (Embden-Meyerhof pathway), glucose => pyruvate (M00001)
Pentose phosphate pathway, non-oxidative phase, fructose-6P => ribose-5P (M00007)
Entner-Doudoroff pathway, glucose-6P => glyceraldehyde-3P + pyruvate (M00008)
Citrate cycle (TCA cycle, Krebs cycle) (M00009)
Glycine cleavage system (M00621)
Phosphate acetyltransferase-acetate kinase pathway, acetyl-CoA => acetate (M00579)
CAM (Crassulacean acid metabolism), dark (M00168)
Pyruvate oxidation, pyruvate => acetyl-CoA (M00307)
